# Protein export - Methylocystis sp. SB2
KEGG pathway mesz03060
Organism: Methylocystis sp. SB2 (Prokaryotes > Bacteria > Alphaproteobacteria > Methylocystis)
The steps and any description are KEGG's general ones. This genome's genes are matched to them by orthology.
Only part of this genome's gene assignments is listed here.
Class: Genetic Information Processing > Folding, sorting and degradation

Genes:
* arsA (LNB28_02845): arsenite/tail-anchored protein-transporting ATPase [K01551; EC 7.3.2.7, 7.3.-.-]
* ffs (LNB28_15410): signal recognition particle 4.5S RNA [K01983]
* secA (LNB28_15175): preprotein translocase subunit SecA [K03070; EC 7.4.2.8]
* secB (LNB28_10020): preprotein translocase subunit SecB [K03071]
* secE (LNB28_09300): preprotein translocase subunit SecE [K03073]
* secF (LNB28_00040): preprotein translocase subunit SecF [K03074]
* secY (LNB28_12095): preprotein translocase subunit SecY [K03076]
* lepB (LNB28_13580): signal peptidase I [K03100; EC 3.4.21.89]
* lspA (LNB28_11750): signal peptidase II [K03101; EC 3.4.23.36]
* ftsY (LNB28_05995): fused signal recognition particle receptor [K03110]
* tatC (LNB28_00380): sec-independent protein translocase protein TatC [K03118]
* yajC (LNB28_00050): preprotein translocase subunit YajC [K03210]
* yidC (LNB28_05870): YidC/Oxa1 family membrane protein insertase [K03217]
* secD (LNB28_00045): SecD/SecF fusion protein [K12257]
